Glycerophospholipid metabolism in Escherichia coli str. K-12 substr. MG1655
Subsystem of eciML1515_batch (ecModels, model), a genome-scale metabolic model of Escherichia coli str. K-12 substr. MG1655. It holds 7 reactions.
The model file names no subsystems; reactions are grouped by the subsystem or pathway that their identifiers have in BiGG, VMH, KEGG or MetaCyc, so a group may be only a fragment of its pathway.

- H2O + Cardiolipin (tetratetradec-7-enoyl, n-C14:1) => H+ + Phosphatidylglycerol (ditetradec-7-enoyl, n-C14:1) + 1,2-ditetradec-7-enoyl-sn-glycerol 3-phosphate in the periplasm. Cardiolipin hydrolase (periplasm, n-C14:1), no gene assigned.
- H2O + Cardiolipin (tetrahexadecanoyl, n-C16:0) => H+ + Phosphatidylglycerol (dihexadecanoyl, n-C16:0) + 1,2-dihexadecanoyl-sn-glycerol 3-phosphate in the periplasm. Cardiolipin hydrolase (periplasm, n-C16:0), no gene assigned.
- Cardiolipin (tetrahexadec-9-enoyl, n-C16:1) + H2O => H+ + 1,2-dihexadec-9-enoyl-sn-glycerol 3-phosphate + Phosphatidylglycerol (dihexadec-9-enoyl, n-C16:1) in the periplasm. Cardiolipin hydrolase (periplasm, n-C16:1), no gene assigned.
- H2O + Cardiolipin (tetraoctadec-11-enoyl, n-C18:1) => H+ + Phosphatidylglycerol (dioctadec-11-enoyl, n-C18:1) + 1,2-dioctadec-11-enoyl-sn-glycerol 3-phosphate in the periplasm. Cardiolipin hydrolase (periplasm, n-C18:1), no gene assigned.
- Cardiolipin (tetradodecanoyl, n-C12:0) + H2O => H+ + 1,2-didodecanoyl-sn-glycerol 3-phosphate + Phosphatidylglycerol (didodecanoyl, n-C12:0) in the periplasm. Cardiolipin hydrolase (periplasm, n-C12:0), no gene assigned.
- H2O + Cardiolipin (tetratetradecanoyl, n-C14:0) => H+ + Phosphatidylglycerol (ditetradecanoyl, n-C14:0) + 1,2-ditetradecanoyl-sn-glycerol 3-phosphate in the periplasm. Cardiolipin hydrolase (periplasm, n-C14:0), no gene assigned.
- H2O + Cardiolipin (tetraoctadecanoyl, n-C18:0) => H+ + Phosphatidylglycerol (dioctadecanoyl, n-C18:0) + 1,2-dioctadecanoyl-sn-glycerol 3-phosphate in the periplasm. Cardiolipin hydrolase (periplasm, n-C18:0), no gene assigned.